A KEGG organism pathway
Organism: Proteus hauseri (Prokaryotes > Bacteria > Enterobacteria > Proteus) (part 7 of 8)
Derived from the reference map by orthology, which does not show that the pathway is active here.

Further reactions:
  UMP <=> Uridine. UMP + H2O <=> Uridine + Orthophosphate (R00963, EC 3.1.3.5). Catalysed by 5'-nucleotidase: PH4a_10260; 5'/3'-nucleotidase: PH4a_03425; 5'-nucleotidase / UDP-sugar diphosphatase: ushA.
  UMP <=> Uracil. UMP + Diphosphate <=> Uracil + 5-Phospho-alpha-D-ribose 1-diphosphate (R00966, EC 2.4.2.9). Catalysed by uracil phosphoribosyltransferase: PH4a_17520.
  UMP <=> Uridine. UTP + Uridine <=> UDP + UMP (R00967). Catalysed by uridine kinase: PH4a_12705.
  UMP <=> Uridine. GTP + Uridine <=> GDP + UMP (R00968, EC 2.7.1.48). Catalysed by uridine kinase: PH4a_12705.
  UMP <=> Uridine. ITP + Uridine <=> IDP + UMP (R00970). Catalysed by uridine kinase: PH4a_12705.
  UMP <=> Uridine. dGTP + Uridine <=> dGDP + UMP (R01880). Catalysed by uridine kinase: PH4a_12705.
  UMP <=> Uridine. dTTP + Uridine <=> dTDP + UMP (R02097). Catalysed by uridine kinase: PH4a_12705.
  UMP <=> Uridine. dCTP + Uridine <=> dCDP + UMP (R02327). Catalysed by uridine kinase: PH4a_12705.
  UMP <=> Uridine. dUTP + Uridine <=> dUDP + UMP (R02332). Catalysed by uridine kinase: PH4a_12705.
  UMP <=> Uracil. UMP + H2O <=> Uracil + D-Ribose 5-phosphate (R12955, EC 3.2.2.10). Catalysed by pyrimidine/purine-5'-nucleotide nucleosidase: PH4a_03735.
  Riboflavin <=> FMN. FMN + H2O <=> Riboflavin + Orthophosphate (R00548, EC 3.1.3.102, 3.1.3.2). Catalysed by acid phosphatase (class B): aphA (PH4a_13125); FMN hydrolase / 5-amino-6-(5-phospho-D-ribitylamino)uracil phosphatase: PH4a_08165.
  Thiamin diphosphate <=> Thiamin monophosphate. Thiamin diphosphate + H2O <=> Thiamin monophosphate + Orthophosphate (R00615, EC 3.6.1.-). Catalysed by ribosome biogenesis GTPase / thiamine phosphate phosphatase: PH4a_08245.
  Thiamin diphosphate <=> Thiamin triphosphate. Thiamin diphosphate + ADP <=> Thiamin triphosphate + AMP (R11319, EC 2.7.4.3). Catalysed by adenylate kinase: PH4a_03225.
  Inositol 1-phosphate <=> myo-Inositol. Inositol 1-phosphate + H2O <=> myo-Inositol + Orthophosphate (R01185, EC 3.1.3.25). Catalysed by myo-inositol-1(or 4)-monophosphatase: PH4a_01540.
  2-Polyprenyl-6-methoxyphenol <=> 2-Polyprenyl-6-methoxy-1,4-benzoquinone. 2-Polyprenyl-6-methoxyphenol + Oxygen <=> 2-Polyprenyl-6-methoxy-1,4-benzoquinone + H2O (R08773, EC 1.14.13.-). Catalysed by 2-octaprenyl-6-methoxyphenol hydroxylase: PH4a_02090.
  2-Polyprenyl-6-methoxy-1,4-benzoquinone <=> 2-Polyprenyl-3-methyl-6-methoxy-1,4-benzoquinone. 2-Polyprenyl-6-methoxy-1,4-benzoquinone + S-Adenosyl-L-methionine <=> 2-Polyprenyl-3-methyl-6-methoxy-1,4-benzoquinone + S-Adenosyl-L-homocysteine (R08774). Catalysed by demethylmenaquinone methyltransferase / 2-methoxy-6-polyprenyl-1,4-benzoquinol methylase: PH4a_09070.
  2-Polyprenyl-3-methyl-6-methoxy-1,4-benzoquinone <=> 2-Polyprenyl-3-methyl-5-hydroxy-6-methoxy-1,4-benzoquinone. 2-Polyprenyl-3-methyl-6-methoxy-1,4-benzoquinone + Reduced acceptor + Oxygen <=> 2-Polyprenyl-3-methyl-5-hydroxy-6-methoxy-1,4-benzoquinone + Acceptor + H2O (R08775, EC 1.14.13.-). Catalysed by 3-demethoxyubiquinol 3-hydroxylase: PH4a_11990.
  Links Ubiquinol and Ubiquinone. 2 Ubiquinol + Oxygen + 4 H+ <=> 2 Ubiquinone + 2 H2O + 4 H+ (R11325, EC 7.1.1.7). Catalysed by cytochrome bd ubiquinol oxidase subunit I: PH4a_12215, PH4a_16490; cytochrome bd ubiquinol oxidase subunit II: cydB (PH4a_12220), cydB (PH4a_16495).
  Links Ubiquinol and Ubiquinone. 2 Ubiquinol + Oxygen + 8 H+ <=> 2 Ubiquinone + 2 H2O + 8 H+ (R11335, EC 7.1.1.3). Catalysed by cytochrome o ubiquinol oxidase subunit II: PH4a_10530; cytochrome o ubiquinol oxidase subunit I: PH4a_10525.
  meso-2,6-Diaminoheptanedioate <=> UDP-N-acetylmuramoyl-L-alanyl-gamma-D-glutamyl-meso-2,6-diaminopimelate. ATP + UDP-N-acetylmuramoyl-L-alanyl-D-glutamate + meso-2,6-Diaminoheptanedioate <=> ADP + Orthophosphate + UDP-N-acetylmuramoyl-L-alanyl-gamma-D-glutamyl-meso-2,6-diaminopimelate (R02788, EC 6.3.2.13). Catalysed by UDP-N-acetylmuramoyl-L-alanyl-D-glutamate--2,6-diaminopimelate ligase: PH4a_02350.
  UDP-N-acetylmuramoyl-L-alanyl-gamma-D-glutamyl-meso-2,6-diaminopimelate <=> UDP-N-acetylmuramoyl-L-alanyl-D-glutamyl-6-carboxy-L-lysyl-D-alanyl-D-alanine. ATP + UDP-N-acetylmuramoyl-L-alanyl-gamma-D-glutamyl-meso-2,6-diaminopimelate + D-Alanyl-D-alanine <=> ADP + Orthophosphate + UDP-N-acetylmuramoyl-L-alanyl-D-glutamyl-6-carboxy-L-lysyl-D-alanyl-D-alanine (R04617, EC 6.3.2.10). Catalysed by UDP-N-acetylmuramoyl-tripeptide--D-alanyl-D-alanine ligase: PH4a_02345.
  UDP-N-acetylmuramoyl-L-alanyl-D-glutamyl-6-carboxy-L-lysyl-D-alanyl-D-alanine <=> Undecaprenyl-diphospho-N-acetylmuramoyl-L-alanyl-D-glutamyl-meso-2,6-diaminopimeloyl-D-alanyl-D-alanine. UDP-N-acetylmuramoyl-L-alanyl-D-glutamyl-6-carboxy-L-lysyl-D-alanyl-D-alanine + di-trans,poly-cis-Undecaprenyl phosphate <=> UMP + Undecaprenyl-diphospho-N-acetylmuramoyl-L-alanyl-D-glutamyl-meso-2,6-diaminopimeloyl-D-alanyl-D-alanine (R05630, EC 2.7.8.13). Catalysed by phospho-N-acetylmuramoyl-pentapeptide-transferase: PH4a_02340.
  Undecaprenyl-diphospho-N-acetylmuramoyl-L-alanyl-D-glutamyl-meso-2,6-diaminopimeloyl-D-alanyl-D-alanine <=> Undecaprenyl-diphospho-N-acetylmuramoyl-(N-acetylglucosamine)-L-alanyl-D-glutamyl-meso-2,6-diaminopimeloyl-D-alanyl-D-alanine. Undecaprenyl-diphospho-N-acetylmuramoyl-L-alanyl-D-glutamyl-meso-2,6-diaminopimeloyl-D-alanyl-D-alanine + UDP-N-acetyl-alpha-D-glucosamine <=> Undecaprenyl-diphospho-N-acetylmuramoyl-(N-acetylglucosamine)-L-alanyl-D-glutamyl-meso-2,6-diaminopimeloyl-D-alanyl-D-alanine + UDP (R05032, EC 2.4.1.227). Catalysed by UDP-N-acetylglucosamine--N-acetylmuramyl-(pentapeptide) pyrophosphoryl-undecaprenol N-acetylglucosamine transferase: murG (PH4a_02325).
  UDP-glucose <=> D-Glucose 1-phosphate. UDP-glucose + H2O <=> UMP + D-Glucose 1-phosphate (R00287, EC 3.6.1.9). Catalysed by nucleoside triphosphate diphosphatase: PH4a_11060.
  Sucrose <=> D-Glucose + D-Fructose. Sucrose + H2O <=> D-Fructose + D-Glucose (R00801, EC 3.2.1.10, 3.2.1.26). Catalysed by oligo-1,6-glucosidase: PH4a_05740; beta-fructofuranosidase: PH4a_03260, PH4a_15530.
  alpha,alpha'-Trehalose 6-phosphate <=> D-Glucose. H2O + alpha,alpha'-Trehalose 6-phosphate <=> D-Glucose + D-Glucose 6-phosphate (R00837, EC 3.2.1.122). Catalysed by maltose-6'-phosphate glucosidase: PH4a_04015, PH4a_09280.
  UDP-glucose <=> Cellulose. UDP-glucose + Cellulose <=> UDP + Cellulose (R02889, EC 2.4.1.12). Catalysed by cellulose synthase (UDP-forming): bcsA (PH4a_06910).
  D-Glucuronolactone <=> D-Glucarate. D-Glucuronolactone + NAD+ + 2 H2O <=> D-Glucarate + NADH + H+ (R02957, EC 1.2.1.3). Catalysed by aldehyde dehydrogenase (NAD+): PH4a_02480.
  O-Succinyl-L-homoserine <=> 2-Oxobutanoate. O-Succinyl-L-homoserine + H2O <=> 2-Oxobutanoate + Succinate + Ammonia (R00999, EC 2.5.1.48). Catalysed by cystathionine gamma-synthase: PH4a_07515.
  O-Succinyl-L-homoserine <=> L-Homocysteine. O-Succinyl-L-homoserine + Hydrogen sulfide <=> L-Homocysteine + Succinate (R01288, EC 2.5.1.48). Catalysed by cystathionine gamma-synthase: PH4a_07515.
  Indolepyruvate <=> Indole-3-acetaldehyde. Indolepyruvate <=> Indole-3-acetaldehyde + CO2 (R01974, EC 4.1.1.74). Catalysed by indolepyruvate decarboxylase: PH4a_13540.
  Indole-3-acetaldehyde <=> Indole-3-acetate. Indole-3-acetaldehyde + NAD+ + H2O <=> Indole-3-acetate + NADH + H+ (R02678, EC 1.2.1.3). Catalysed by aldehyde dehydrogenase (NAD+): PH4a_02480.
  3-Hydroxyanthranilate <=> Cinnavalininate. 2 3-Hydroxyanthranilate + 4 Oxygen <=> Cinnavalininate + 2 Superoxide + 2 Hydrogen peroxide + 2 H+ (R02670, EC 1.11.1.6). Catalysed by catalase: PH4a_00410.
  Nicotinate D-ribonucleotide <=> Nicotinate. Nicotinate D-ribonucleotide + Diphosphate + ADP + Orthophosphate <=> Nicotinate + 5-Phospho-alpha-D-ribose 1-diphosphate + ATP + H2O + H+ (R01724, EC 6.3.4.21). Catalysed by nicotinate phosphoribosyltransferase: pncB (PH4a_13160).
  Nicotinate <=> Nicotinamide. Nicotinamide + H2O <=> Nicotinate + Ammonia (R01268, EC 3.5.1.19). Catalysed by nicotinamidase/pyrazinamidase: PH4a_16835.
  Nicotinate D-ribonucleotide <=> Deamino-NAD+. Deamino-NAD+ + H2O <=> AMP + Nicotinate D-ribonucleotide (R03004, EC 3.6.1.22, 3.6.1.9). Catalysed by NAD+ diphosphatase: PH4a_05455; nucleoside triphosphate diphosphatase: PH4a_11060.
  Nicotinate D-ribonucleotide <=> Nicotinate D-ribonucleoside. Nicotinate D-ribonucleotide + H2O <=> Nicotinate D-ribonucleoside + Orthophosphate (R03346, EC 3.1.3.5). Catalysed by 5'-nucleotidase: PH4a_10260; 5'/3'-nucleotidase: PH4a_03425; 5'-nucleotidase / UDP-sugar diphosphatase: ushA.
  Nicotinate D-ribonucleoside <=> Nicotinate. Nicotinate D-ribonucleoside + Orthophosphate <=> Nicotinate + alpha-D-Ribose 1-phosphate + H+ (R02295, EC 2.4.2.1). Catalysed by purine-nucleoside phosphorylase: PH4a_11305; purine-nucleoside phosphorylase: deoD.
  NAD+ <=> NADP+. ATP + NAD+ <=> ADP + NADP+ (R00104, EC 2.7.1.23). Catalysed by NAD+ kinase: PH4a_01735.
  NAD+ <=> NADP+. NADPH + NAD+ <=> NADP+ + NADH (R00112, EC 1.6.1.1). Catalysed by NAD(P) transhydrogenase: PH4a_07605.
  NAD+ <=> Nicotinamide. NAD+ + Histone N6-acetyl-L-lysine + H2O <=> Nicotinamide + Histone-L-lysine + O-Acetyl-ADP-ribose + H+ (R10633, EC 2.3.1.286). Catalysed by NAD-dependent protein deacetylase/lipoamidase: PH4a_13715.
  NAD+ <=> Nicotinamide. NAD+ + Protein N6-acetyl-L-lysine + H2O <=> Nicotinamide + Protein lysine + O-Acetyl-ADP-ribose + H+ (R10634, EC 2.3.1.286). Catalysed by NAD-dependent protein deacetylase/lipoamidase: PH4a_13715.
  NAD+ <=> NADP+. NADPH + NAD+ + H+ <=> NADP+ + NADH + H+ (R13176, EC 7.1.1.1). Catalysed by proton-translocating NAD(P)+ transhydrogenase subunit alpha: pntA (PH4a_15950); proton-translocating NAD(P)+ transhydrogenase subunit beta: PH4a_15945.
  dGDP <=> dGTP. dGTP + Pyruvate <=> dGDP + Phosphoenolpyruvate (R01858, EC 2.7.1.40). Catalysed by pyruvate kinase: pyk, PH4a_14420.
  dGDP <=> dGMP. ATP + dGMP <=> ADP + dGDP (R02090, EC 2.7.4.8). Catalysed by guanylate kinase: PH4a_05885.
  dCDP <=> dCMP. ATP + dCMP <=> ADP + dCDP (R01665, EC 2.7.4.25). Catalysed by CMP/dCMP kinase: PH4a_13055.
  L-Alanine <=> D-Alanine (R00401, EC 5.1.1.1). Catalysed by alanine racemase: alr (PH4a_05260), alr (PH4a_16880).
  Formate <=> CO2. Formate + NAD+ <=> H+ + CO2 + NADH (R00519, EC 1.17.1.9). Catalysed by formate dehydrogenase major subunit: fdnG (PH4a_06980); formate dehydrogenase iron-sulfur subunit: fdxH (PH4a_06475), fdxH (PH4a_06975); formate dehydrogenase subunit gamma: PH4a_06480, PH4a_06970.
  L-Arginine <=> D-Arginine (R00567, EC 5.1.1.10). Catalysed by amino-acid racemase: PH4a_00590.
  D-Arginine <=> 5-Guanidino-2-oxopentanoate. D-Arginine + 2-Oxo acid <=> 5-Guanidino-2-oxopentanoate + D-Amino acid (R02924, EC 2.6.1.21). Catalysed by D-alanine transaminase: PH4a_00275.
  Indole <=> L-Tryptophan. L-Tryptophan + H2O <=> Indole + Pyruvate + Ammonia (R00673, EC 4.1.99.1). Catalysed by tryptophanase: PH4a_02250.
  Indole <=> L-Tryptophan. L-Serine + Indole <=> L-Tryptophan + H2O (R00674, EC 4.2.1.20). Catalysed by tryptophan synthase alpha chain: PH4a_14770; tryptophan synthase beta chain: trpB.
  Pyridoxal phosphate <=> Pyridoxamine phosphate. Pyridoxamine phosphate + H2O + Oxygen <=> Pyridoxal phosphate + Ammonia + Hydrogen peroxide (R00277, EC 1.4.3.5). Catalysed by pyridoxamine 5'-phosphate oxidase: pdxH.
  Pyridoxamine phosphate <=> Pyridoxamine. ATP + Pyridoxamine <=> ADP + Pyridoxamine phosphate (R02493, EC 2.7.1.35). Catalysed by pyridoxine kinase: PH4a_14525.
  D-Glucono-1,5-lactone <=> beta-D-Glucose. beta-D-Glucose + NAD+ <=> D-Glucono-1,5-lactone + NADH + H+ (R01520, EC 1.1.1.47). Catalysed by glucose 1-dehydrogenase: PH4a_17035.
  D-Glucono-1,5-lactone <=> beta-D-Glucose. beta-D-Glucose + NADP+ <=> D-Glucono-1,5-lactone + NADPH + H+ (R01521, EC 1.1.1.47). Catalysed by glucose 1-dehydrogenase: PH4a_17035.
  D-Glucono-1,5-lactone <=> D-Glucose. D-Glucose + Ubiquinone <=> D-Glucono-1,5-lactone + Ubiquinol (R06620, EC 1.1.5.2). Catalysed by quinoprotein glucose dehydrogenase: PH4a_00580.
  D-Gluconic acid <=> 6-Phospho-D-gluconate. ATP + D-Gluconic acid <=> ADP + 6-Phospho-D-gluconate (R01737, EC 2.7.1.12). Catalysed by gluconokinase: PH4a_04885.
  2-Dehydro-3-deoxy-D-gluconate <=> (4S)-4,6-Dihydroxy-2,5-dioxohexanoate. 2-Dehydro-3-deoxy-D-gluconate + NAD+ <=> (4S)-4,6-Dihydroxy-2,5-dioxohexanoate + NADH + H+ (R01542, EC 1.1.1.127). Catalysed by 2-dehydro-3-deoxy-D-gluconate 5-dehydrogenase: kduD (PH4a_02580).
  O-Phospho-L-serine <=> L-Cysteine. O-Phospho-L-serine + Hydrogen sulfide <=> L-Cysteine + Orthophosphate (R07274, EC 2.5.1.47). Catalysed by cysteine synthase: cysK.
  Thiamine <=> Thiamin monophosphate. ATP + Thiamine <=> ADP + Thiamin monophosphate (R02134, EC 2.7.1.89). Catalysed by thiamine kinase: PH4a_13670.
  Thymine <=> Thymidine. Thymidine + Orthophosphate <=> Thymine + 2-Deoxy-D-ribose 1-phosphate (R01570, EC 2.4.2.4). Catalysed by thymidine phosphorylase: deoA (PH4a_04370).
  Thymidine <=> dTMP. ATP + Thymidine <=> ADP + dTMP (R01567, EC 2.7.1.21). Catalysed by thymidine kinase: PH4a_16760.
  dTTP <=> dTMP. dTTP + H2O <=> dTMP + Diphosphate (R11323, EC 3.6.1.9, 3.6.1.-). Catalysed by nucleoside triphosphate diphosphatase: PH4a_11060; nucleoside triphosphate pyrophosphatase: PH4a_09600.
  dTMP <=> Thymine. dTMP + H2O <=> Thymine + 2-Deoxy-D-ribose 1-phosphate (R12956, EC 3.2.2.10). Catalysed by pyrimidine/purine-5'-nucleotide nucleosidase: PH4a_03735.
  Thymidine <=> dTMP. dTMP + H2O <=> Thymidine + Orthophosphate (R01569, EC 3.1.3.5, 3.1.3.89). Catalysed by 5'-nucleotidase: PH4a_10260; 5'/3'-nucleotidase: PH4a_03425; 5'-deoxynucleotidase: PH4a_00540; 5'-nucleotidase / UDP-sugar diphosphatase: ushA.
  7,8-Diaminononanoate <=> 8-Amino-7-(carboxyamino)nonanoate. 7,8-Diaminononanoate + CO2 <=> 8-Amino-7-(carboxyamino)nonanoate (R12933, EC 6.3.3.3). Catalysed by dethiobiotin synthetase: bioD, PH4a_15025.
  3-Hydroxypimeloyl-CoA <=> 3-Oxopimeloyl-CoA. 3-Hydroxypimeloyl-CoA + NAD+ <=> 3-Oxopimeloyl-CoA + NADH + H+ (R05305, EC 1.1.1.35). Catalysed by 3-hydroxyacyl-CoA dehydrogenase / enoyl-CoA hydratase / 3-hydroxybutyryl-CoA epimerase: PH4a_00795; 3-hydroxyacyl-CoA dehydrogenase / enoyl-CoA hydratase / 3-hydroxybutyryl-CoA epimerase / enoyl-CoA isomerase: PH4a_09125.
  3-Oxopimeloyl-CoA <=> Glutaryl-CoA. 3-Oxopimeloyl-CoA + CoA <=> Glutaryl-CoA + Acetyl-CoA (R05586, EC 2.3.1.16). Catalysed by acetyl-CoA acyltransferase: PH4a_00800, PH4a_09120.
  Biotin <=> Biotinyl-5'-AMP. ATP + Biotin <=> Diphosphate + Biotinyl-5'-AMP (R01074, EC 6.3.4.15). Catalysed by BirA family transcriptional regulator, biotin operon repressor / biotin---[acetyl-CoA-carboxylase] ligase: PH4a_07670.
  Biotinyl-5'-AMP <=> Holo-[carboxylase]. Biotinyl-5'-AMP + Apo-[carboxylase] <=> AMP + Holo-[carboxylase] (R05145, EC 6.3.4.15). Catalysed by BirA family transcriptional regulator, biotin operon repressor / biotin---[acetyl-CoA-carboxylase] ligase: PH4a_07670.
  Urea <=> HCO3-. Urea + 2 H2O <=> HCO3- + 2 Ammonia (R13420, EC 3.5.1.5). Catalysed by urease subunit alpha: ureC (PH4a_09845); urease subunit beta: PH4a_09840; urease subunit gamma: PH4a_09835.
  HCO3- <=> CO2. HCO3- + H+ <=> CO2 + H2O (R10092, EC 4.2.1.1). Catalysed by carbonic anhydrase: PH4a_10850.
  (S)-Ureidoglycolate <=> Oxalureate. (S)-Ureidoglycolate + NAD+ <=> Oxalureate + NADH + H+ (R02935, EC 1.1.1.350). Catalysed by ureidoglycolate dehydrogenase (NAD+): PH4a_13000.
  (S)-Ureidoglycolate <=> Oxalureate. (S)-Ureidoglycolate + NADP+ <=> Oxalureate + NADPH + H+ (R02936, EC 1.1.1.154). Catalysed by ureidoglycolate dehydrogenase (NAD+): PH4a_13000.
  S-Adenosyl-L-homocysteine <=> S-Inosyl-L-homocysteine. S-Adenosyl-L-homocysteine + H2O <=> S-Inosyl-L-homocysteine + Ammonia (R00193, EC 3.5.4.28). Catalysed by 5-methylthioadenosine/S-adenosylhomocysteine deaminase: PH4a_15230.
  Tetrahydrobiopterin <=> 7,8-Dihydrobiopterin. Tetrahydrobiopterin + NADP+ <=> 7,8-Dihydrobiopterin + NADPH + H+ (R11765, EC 1.5.1.3). Catalysed by dihydrofolate reductase: PH4a_03930.
  O-Acetyl-L-serine <=> S-Sulfo-L-cysteine. O-Acetyl-L-serine + Thiosulfate <=> S-Sulfo-L-cysteine + Acetate (R03132, EC 2.5.1.144). Catalysed by S-sulfo-L-cysteine synthase (O-acetyl-L-serine-dependent): cysM (PH4a_01355).
  N-Acetylneuraminate <=> N-Acetyl-D-mannosamine. N-Acetylneuraminate <=> N-Acetyl-D-mannosamine + Pyruvate (R01811, EC 4.1.3.3). Catalysed by N-acetylneuraminate lyase: PH4a_06440.
  Galactosylceramide <=> Sulfatide. Sulfatide + H2O <=> Galactosylceramide + Sulfate (R04856, EC 3.1.6.1). Catalysed by arylsulfatase: PH4a_02635.
  Reduced FMN <=> Prenylated FMNH2. Dimethylallyl phosphate + Reduced FMN <=> Prenylated FMNH2 + Orthophosphate (R11225, EC 2.5.1.129). Catalysed by flavin prenyltransferase: PH4a_00670.
  S-(Hydroxymethyl)glutathione <=> S-Formylglutathione. S-(Hydroxymethyl)glutathione + NAD+ <=> S-Formylglutathione + NADH + H+ (R06983, EC 1.1.1.284). Catalysed by S-(hydroxymethyl)glutathione dehydrogenase / alcohol dehydrogenase: PH4a_12000.
  S-Formylglutathione <=> Formate. S-Formylglutathione + H2O <=> Formate + Glutathione (R00527, EC 3.1.2.12). Catalysed by S-formylglutathione hydrolase: fghA (PH4a_11995).
  Molybdoenzyme molybdenum cofactor <=> Guanylyl molybdenum cofactor. Molybdoenzyme molybdenum cofactor + GTP <=> Guanylyl molybdenum cofactor + Diphosphate (R11581, EC 2.7.7.77). Catalysed by molybdenum cofactor guanylyltransferase: mobA (PH4a_05730).
  5-Oxoproline <=> L-Glutamate. ATP + 5-Oxoproline + 2 H2O <=> ADP + Orthophosphate + L-Glutamate (R00251, EC 3.5.2.9). Catalysed by 5-oxoprolinase (ATP-hydrolysing) subunit A: PH4a_09180.
  Propanoate <=> Propanoyl-CoA. ATP + Propanoate + CoA <=> AMP + Diphosphate + Propanoyl-CoA (R00925, EC 6.2.1.1). Catalysed by acetyl-CoA synthetase: acs.
  Propanoate <=> Propanoyl phosphate. ATP + Propanoate <=> ADP + Propanoyl phosphate (R01353, EC 2.7.2.1). Catalysed by acetate kinase: PH4a_00570.
  D-Tagatose 6-phosphate <=> D-Tagatose 1,6-bisphosphate. D-Tagatose 6-phosphate + ATP <=> D-Tagatose 1,6-bisphosphate + ADP (R03236, EC 2.7.1.11). Catalysed by 6-phosphofructokinase 1: pfkA.
  D-Tagatose 1,6-bisphosphate <=> D-Glyceraldehyde 3-phosphate. D-Tagatose 1,6-bisphosphate <=> Glycerone phosphate + D-Glyceraldehyde 3-phosphate (R01069, EC 4.1.2.40). Catalysed by tagatose 1,6-diphosphate aldolase GatY/KbaY: PH4a_02645; D-tagatose-1,6-bisphosphate aldolase subunit GatZ/KbaZ: PH4a_02620.
  D-Tagatose 6-phosphate <=> D-Tagatose 1,6-bisphosphate. CTP + D-Tagatose 6-phosphate <=> CDP + D-Tagatose 1,6-bisphosphate (R03237, EC 2.7.1.11). Catalysed by 6-phosphofructokinase 1: pfkA.
  D-Tagatose 6-phosphate <=> D-Tagatose 1,6-bisphosphate. UTP + D-Tagatose 6-phosphate <=> UDP + D-Tagatose 1,6-bisphosphate (R03238, EC 2.7.1.11). Catalysed by 6-phosphofructokinase 1: pfkA.
  D-Tagatose 6-phosphate <=> D-Tagatose 1,6-bisphosphate. ITP + D-Tagatose 6-phosphate <=> IDP + D-Tagatose 1,6-bisphosphate (R03239, EC 2.7.1.11). Catalysed by 6-phosphofructokinase 1: pfkA.
  myo-Inositol 4-phosphate <=> myo-Inositol. myo-Inositol 4-phosphate + H2O <=> myo-Inositol + Orthophosphate (R01186, EC 3.1.3.25). Catalysed by myo-inositol-1(or 4)-monophosphatase: PH4a_01540.
  Glycerone <=> Glycerone phosphate. Phosphoenolpyruvate + Glycerone <=> Pyruvate + Glycerone phosphate (R01012, EC 2.7.1.121). Catalysed by phosphoenolpyruvate---glycerone phosphotransferase subunit DhaK: PH4a_04270; phosphoenolpyruvate---glycerone phosphotransferase subunit DhaL: dhaL (PH4a_04275); phosphoenolpyruvate---glycerone phosphotransferase subunit DhaM: PH4a_04280, PH4a_09390.
  Glycerone <=> Glycerol. Glycerol + NAD+ <=> Glycerone + NADH + H+ (R01034, EC 1.1.1.6). Catalysed by glycerol dehydrogenase: PH4a_05380, gldA (PH4a_09395).
  4-Aminobutyraldehyde <=> 4-Aminobutanoate. 4-Aminobutyraldehyde + NADP+ + H2O <=> 4-Aminobutanoate + NADPH + H+ (R01986, EC 1.2.1.3). Catalysed by aldehyde dehydrogenase (NAD+): PH4a_02480.
  4-Aminobutyraldehyde <=> 4-Aminobutanoate. 4-Aminobutyraldehyde + NAD+ + H2O <=> 4-Aminobutanoate + NADH + H+ (R02549, EC 1.2.1.3). Catalysed by aldehyde dehydrogenase (NAD+): PH4a_02480.
  Putrescine <=> N-Acetylputrescine. Acetyl-CoA + Putrescine <=> CoA + N-Acetylputrescine (R01154, EC 2.3.1.57). Catalysed by diamine N-acetyltransferase: PH4a_17535.
  3,4-Dihydroxymandelaldehyde <=> 3,4-Dihydroxyphenylethyleneglycol. 3,4-Dihydroxyphenylethyleneglycol + NAD+ <=> 3,4-Dihydroxymandelaldehyde + NADH + H+ (R04880, EC 1.1.1.1). Catalysed by S-(hydroxymethyl)glutathione dehydrogenase / alcohol dehydrogenase: PH4a_12000; acetaldehyde dehydrogenase / alcohol dehydrogenase: PH4a_16755; alcohol dehydrogenase: PH4a_12765.
  Creatinine <=> N-Methylhydantoin. Creatinine + H2O <=> N-Methylhydantoin + Ammonia (R02922, EC 3.5.4.21). Catalysed by cytosine/creatinine deaminase: PH4a_16620.
  L-Glutamate 5-semialdehyde <=> L-Glutamate. L-Glutamate 5-semialdehyde + NAD+ + H2O <=> L-Glutamate + NADH + H+ (R00245, EC 1.2.1.88). Catalysed by RHH-type transcriptional regulator, proline utilization regulon repressor / proline dehydrogenase / delta 1-pyrroline-5-carboxylate dehydrogenase: putA.
  3'-Phosphoadenylyl sulfate <=> Adenylyl sulfate. 3'-Phosphoadenylyl sulfate + H2O <=> Adenylyl sulfate + Orthophosphate (R00508, EC 3.1.3.7). Catalysed by 3'(2'), 5'-bisphosphate nucleotidase: PH4a_08390.
  Raffinose <=> Melibiose. Raffinose + H2O <=> Melibiose + D-Fructose (R02410, EC 3.2.1.26). Catalysed by beta-fructofuranosidase: PH4a_03260, PH4a_15530.
  Stachyose <=> D-Gal alpha 1->6D-Gal alpha 1->6D-Glucose. Stachyose + H2O <=> D-Gal alpha 1->6D-Gal alpha 1->6D-Glucose + D-Fructose (R03635, EC 3.2.1.26). Catalysed by beta-fructofuranosidase: PH4a_03260, PH4a_15530.
  sn-Glycerol 3-phosphate <=> Glycerone phosphate. sn-Glycerol 3-phosphate + NAD+ <=> Glycerone phosphate + NADH + H+ (R00842, EC 1.1.1.94). Catalysed by glycerol-3-phosphate dehydrogenase (NAD(P)+): PH4a_07335.
  sn-Glycerol 3-phosphate <=> Glycerone phosphate. sn-Glycerol 3-phosphate + NADP+ <=> Glycerone phosphate + NADPH + H+ (R00844, EC 1.1.1.94). Catalysed by glycerol-3-phosphate dehydrogenase (NAD(P)+): PH4a_07335.
  sn-Glycerol 3-phosphate <=> Glycerol. ATP + Glycerol <=> ADP + sn-Glycerol 3-phosphate (R00847, EC 2.7.1.30). Catalysed by glycerol kinase: glpK (PH4a_07455).
  sn-Glycerol 3-phosphate <=> Glycerone phosphate. sn-Glycerol 3-phosphate + FAD <=> Glycerone phosphate + FADH2 (R00848, EC 1.1.5.3). Catalysed by glycerol-3-phosphate dehydrogenase: PH4a_06145, PH4a_09375; glycerol-3-phosphate dehydrogenase subunit B: PH4a_09380; glycerol-3-phosphate dehydrogenase subunit C: glpC (PH4a_09385).
  sn-Glycerol 3-phosphate <=> 1-Acyl-sn-glycerol 3-phosphate. Acyl phosphate + sn-Glycerol 3-phosphate <=> 1-Acyl-sn-glycerol 3-phosphate + Orthophosphate (R12241, EC 2.3.1.275). Catalysed by acyl phosphate:glycerol-3-phosphate acyltransferase: PH4a_04060.
  1-Organyl-2-lyso-sn-glycero-3-phosphocholine <=> 1-Radyl-2-acyl-sn-glycero-3-phosphocholine. 1-Radyl-2-acyl-sn-glycero-3-phosphocholine + H2O <=> 1-Organyl-2-lyso-sn-glycero-3-phosphocholine + Carboxylate (R07387, EC 3.1.1.4). Catalysed by phospholipase A1/A2: PH4a_08190.
  1,2-Diacyl-sn-glycerol <=> Phosphatidate. ATP + 1,2-Diacyl-sn-glycerol <=> ADP + Phosphatidate (R02240, EC 2.7.1.107). Catalysed by diacylglycerol kinase (ATP): PH4a_05300.
  N-Acetyl-D-glucosamine 6-phosphate <=> D-Glucosamine 6-phosphate. N-Acetyl-D-glucosamine 6-phosphate + H2O <=> D-Glucosamine 6-phosphate + Acetate (R02059, EC 3.5.1.25). Catalysed by N-acetylglucosamine-6-phosphate deacetylase: PH4a_12050.
  N-Acetyl-D-glucosamine 6-phosphate <=> N-Acetyl-D-mannosamine 6-phosphate (R02087, EC 5.1.3.9). Catalysed by N-acylglucosamine-6-phosphate 2-epimerase: PH4a_06465.
  N-Acetyl-D-glucosamine 6-phosphate <=> N-Acetylmuramic acid 6-phosphate. (R)-Lactate + N-Acetyl-D-glucosamine 6-phosphate <=> N-Acetylmuramic acid 6-phosphate + H2O (R08555, EC 4.2.1.126). Catalysed by N-acetylmuramic acid 6-phosphate etherase: murQ (PH4a_07135), murQ (PH4a_08940).
  5-Dehydro-4-deoxy-D-glucuronate <=> (4S)-4,6-Dihydroxy-2,5-dioxohexanoate (R04383, EC 5.3.1.17). Catalysed by 4-deoxy-L-threo-5-hexosulose-uronate ketol-isomerase: PH4a_02585.
  CDP-diacylglycerol <=> Phosphatidylglycerophosphate. CDP-diacylglycerol + sn-Glycerol 3-phosphate <=> CMP + Phosphatidylglycerophosphate (R01801, EC 2.7.8.5). Catalysed by CDP-diacylglycerol---glycerol-3-phosphate 3-phosphatidyltransferase: PH4a_16975.
  Phosphatidylglycerophosphate <=> Phosphatidylglycerol. Phosphatidylglycerophosphate + H2O <=> Phosphatidylglycerol + Orthophosphate (R02029, EC 3.1.3.27). Catalysed by phosphatidylglycerophosphatase B: PH4a_14880.
  Cardiolipin <=> Phosphatidylglycerol. 2 Phosphatidylglycerol <=> Cardiolipin + Glycerol (R07390, EC 2.7.8.-). Catalysed by cardiolipin synthase A/B: cls (PH4a_14725).
  D-Glucose 6-phosphate <=> D-Fructose 6-phosphate (R00771, EC 5.3.1.9). Catalysed by glucose-6-phosphate isomerase: PH4a_05320.
  D-Ornithine <=> 5-Amino-2-oxopentanoic acid. D-Ornithine + 2-Oxo acid <=> 5-Amino-2-oxopentanoic acid + D-Amino acid (R02459, EC 2.6.1.21). Catalysed by D-alanine transaminase: PH4a_00275.
  Glutathione <=> Cys-Gly. Glutathione + H2O <=> Cys-Gly + L-Glutamate (R00494, EC 3.4.19.13). Catalysed by gamma-glutamyltranspeptidase / glutathione hydrolase: ggt (PH4a_10335).
  Cys-Gly <=> Glycine + L-Cysteine. Cys-Gly + H2O <=> L-Cysteine + Glycine (R00899, EC 3.4.11.1, 3.4.11.2, 3.4.11.23, 3.4.13.-). Catalysed by leucyl aminopeptidase: PH4a_08740; aminopeptidase N: PH4a_13165; dipeptidase D: PH4a_11520; PepB aminopeptidase: PH4a_01490.
  Glutathione <=> (5-L-Glutamyl)-L-amino acid. Glutathione + L-Amino acid <=> Cys-Gly + (5-L-Glutamyl)-L-amino acid (R01262, EC 2.3.2.2). Catalysed by gamma-glutamyltranspeptidase / glutathione hydrolase: ggt.
  Glutathione <=> R-S-Glutathione. RX + Glutathione <=> Halide + R-S-Glutathione (R03522, EC 2.5.1.18). Catalysed by glutathione S-transferase: PH4a_12815, PH4a_14530, PH4a_17450.
  R-S-Glutathione <=> R-S-Cysteinylglycine. R-S-Glutathione + H2O <=> R-S-Cysteinylglycine + L-Glutamate (R03916, EC 2.3.2.2). Catalysed by gamma-glutamyltranspeptidase / glutathione hydrolase: ggt.
  R-S-Cysteinylglycine <=> S-Substituted L-cysteine. R-S-Cysteinylglycine + H2O <=> S-Substituted L-cysteine + Glycine (R04951, EC 3.4.11.1, 3.4.11.2, 3.4.11.23, 3.4.13.-). Catalysed by leucyl aminopeptidase: PH4a_08740; aminopeptidase N: PH4a_13165; dipeptidase D: PH4a_11520; PepB aminopeptidase: PH4a_01490.
  Glutathione disulfide <=> Glutathione. 2 Glutathione + NADP+ <=> Glutathione disulfide + NADPH + H+ (R00115, EC 1.8.1.7). Catalysed by glutathione reductase (NADPH): PH4a_05765.
  Glutathione disulfide <=> Glutathione. Hydrogen peroxide + 2 Glutathione <=> Glutathione disulfide + 2 H2O (R00274, EC 1.11.1.9). Catalysed by glutathione peroxidase: PH4a_13915.
  Tetrathionate <=> Thiosulfate. Tetrathionate + 2 e- <=> 2 Thiosulfate (R10150). Catalysed by tetrathionate reductase subunit B: PH4a_00165; tetrathionate reductase subunit C: PH4a_00160.
  4-Hydroxy-2-oxoglutarate <=> Glyoxylate. 4-Hydroxy-2-oxoglutarate <=> Pyruvate + Glyoxylate (R00470, EC 4.1.3.42). Catalysed by 2-dehydro-3-deoxyphosphogluconate aldolase / (4S)-4-hydroxy-2-oxoglutarate aldolase: PH4a_02655, PH4a_05355.
  L-Asparagine <=> L-Aspartate. ATP + L-Aspartate + Ammonia <=> AMP + Diphosphate + L-Asparagine (R00483, EC 6.3.1.1). Catalysed by aspartate--ammonia ligase: PH4a_06795.
  L-Asparagine <=> L-Aspartate. L-Asparagine + H2O <=> L-Aspartate + Ammonia (R00485, EC 3.5.1.1). Catalysed by L-asparaginase: PH4a_13030, PH4a_16830; L-asparaginase / beta-aspartyl-peptidase: PH4a_15605.
  ITP <=> IDP. ITP + H2O <=> IDP + Orthophosphate (R00719, EC 3.6.1.73). Catalysed by inosine/xanthosine triphosphatase: PH4a_09995.
  ITP <=> IMP. ITP + H2O <=> IMP + Diphosphate (R00720, EC 3.6.1.66). Catalysed by XTP/dITP diphosphohydrolase: PH4a_11375; nucleoside triphosphate diphosphatase: PH4a_11060.
  ITP <=> IDP. ATP + IDP <=> ADP + ITP (R00722, EC 2.7.4.6). Catalysed by nucleoside-diphosphate kinase: PH4a_01470.
  Ethanol <=> Acetaldehyde. Ethanol + NADP+ <=> Acetaldehyde + NADPH + H+ (R00746, EC 1.1.1.2). Catalysed by alcohol dehydrogenase (NADP+): PH4a_16430.
  Ethanol <=> Acetaldehyde. Ethanol + NAD+ <=> Acetaldehyde + NADH + H+ (R00754, EC 1.1.1.1). Catalysed by S-(hydroxymethyl)glutathione dehydrogenase / alcohol dehydrogenase: PH4a_12000; acetaldehyde dehydrogenase / alcohol dehydrogenase: PH4a_16755; alcohol dehydrogenase: PH4a_12765.
  Maltose 6'-phosphate <=> D-Glucose 6-phosphate. H2O + Maltose 6'-phosphate <=> D-Glucose + D-Glucose 6-phosphate (R00838, EC 3.2.1.122). Catalysed by maltose-6'-phosphate glucosidase: PH4a_04015, PH4a_09280.

Name of this pathway: Metabolic pathways - Proteus hauseri
KEGG pathway phau01100
